# Mycolic acid biosynthesis - Burkholderia humptydooensis MSMB43
KEGG pathway bud00074
Organism: Burkholderia humptydooensis MSMB43 (Prokaryotes > Bacteria > Betaproteobacteria > Burkholderia)
Derived from the reference map by orthology, which does not show that the pathway is active here.
Class: Metabolism > Lipid metabolism

## Reactions
- Malonyl-CoA + Acyl-carrier protein => Malonyl-[acyl-carrier protein]. Malonyl-CoA + Acyl-carrier protein <=> CoA + Malonyl-[acyl-carrier protein] (R01626, EC 2.3.1.39). Catalysed by [acyl-carrier-protein] S-malonyltransferase: AQ610_06050, AQ610_11885.
- Apo-[acyl-carrier protein] => Acyl-carrier protein. CoA + Apo-[acyl-carrier protein] <=> Adenosine 3',5'-bisphosphate + Acyl-carrier protein (R01625, EC 2.7.8.7). Catalysed by holo-[acyl-carrier protein] synthase: AQ610_06130.

## Other genes on the map
- AQ610_06060: acyl carrier protein [K02078]
- AQ610_23210: BapB protein [K02078]
